One subsystem of Phycisphaera-mikurensis (paromita98/RECONSTRUCTION-OF-GENOME-SCALE-METABOLIC-MODEL), a genome-scale metabolic model of Phycisphaera mikurensis: 4 reactions and 1 gene.

reaction | equation | compartment | EC | gene rule | PMID
alpha or beta glcosidase (acting on maltotridecaose) | Maltotridecaose-e0 + 6 H2O -> D-Glucose + 6 Maltose | extracellular space | 3.2.1.1 | NC_017080_1_133262_134767 | -
alpha or beta glcosidase (acting on maltooctaose) | 3 H2O + Maltooctaose-e0 -> 4 Maltose | extracellular space | 3.2.1.1 | NC_017080_1_133262_134767 | -
alpha or beta glcosidase (acting on maltohexose) | 2 H2O + Maltohexaose-e0 -> 3 Maltose | extracellular space | 3.2.1.1 | NC_017080_1_133262_134767 | -
alpha or beta glcosidase (acting on maltoundecaose) | 5 H2O + Maltoundecaose-e0 -> D-Glucose + 5 Maltose | extracellular space | 3.2.1.1 | NC_017080_1_133262_134767 | -

Subsystem: starch degradation II